Cardiolipin Biosynthesis CL(14:0/18:3(9Z,12Z,15Z)/22:1(13Z)/22:1(13Z)) (SMP0096921, PW097944)

Organism: Drosophila melanogaster
Category: Metabolite Pathway / Metabolic

Reactions:
1. NADH + Dihydroxyacetone phosphate + Hydrogen Ion => NAD + Glycerol 3-phosphate; catalysed by Glycerol-3-phosphate dehydrogenase [NAD(+)], cytoplasmic (Gpdh)
2. Tetradecanoyl-CoA + Glycerol 3-phosphate => Coenzyme A + LPA(14:0/0:0); catalysed by BcDNA.GH07066 (mino)
3. alpha-Linolenoyl-CoA + LPA(14:0/0:0) => Coenzyme A + PA(14:0/18:3(9Z,12Z,15Z)); catalysed by 1-acyl-sn-glycerol-3-phosphate acyltransferase (Agpat1)
4. Transport: PA(14:0/18:3(9Z,12Z,15Z)) [Mitochondrial Outer Membrane] => PA(14:0/18:3(9Z,12Z,15Z)) [Mitochondrial Inner Membrane]
5. Cytidine triphosphate + PA(14:0/18:3(9Z,12Z,15Z)) => CDP-DG(14:0/18:3(9Z,12Z,15Z)) + Pyrophosphate; catalysed by Phosphatidate cytidylyltransferase (CdsA-RA); EC 2.7.7.41
6. CDP-DG(14:0/18:3(9Z,12Z,15Z)) + Glycerol 3-phosphate => Cytidine monophosphate + PGP(14:0/18:3(9Z,12Z,15Z)); catalysed by CDP-diacylglycerol--glycerol-3-phosphate 3-phosphatidyltransferase (PL D); EC 2.7.8.5
7. Water + PGP(14:0/18:3(9Z,12Z,15Z)) => PG(14:0/18:3(9Z,12Z,15Z)) + Phosphate; catalysed by Phosphatidylglycerophosphatase and protein-tyrosine phosphatase 1 (PTPMT1)
8. CDP-DG(22:1(13Z)/22:1(13Z)) + PG(14:0/18:3(9Z,12Z,15Z)) => Cytidine monophosphate + CL(14:0/18:3(9Z,12Z,15Z)/22:1(13Z)/22:1(13Z)); catalysed by Probable cardiolipin synthase (CMP-forming) (CLS)

Linked pathways:
Glycolysis via Dihydroxyacetone phosphate

Proteins:
Phosphatidate cytidylyltransferase (CdsA-RA, B6IDT4); BcDNA.GH07066 (mino, Q9Y137); 1-acyl-sn-glycerol-3-phosphate acyltransferase (Agpat1, Q9VYJ4); Glycerol-3-phosphate dehydrogenase [NAD(+)], cytoplasmic (Gpdh, Q9VML0); CDP-diacylglycerol--glycerol-3-phosphate 3-phosphatidyltransferase (PL D, Q9VE36); Phosphatidylglycerophosphatase and protein-tyrosine phosphatase 1 (PTPMT1, Q9VCI6); Probable cardiolipin synthase (CMP-forming) (CLS, Q9VBN4)

Metabolites:
CDP-DG(14:0/18:3(9Z,12Z,15Z)); CDP-DG(22:1(13Z)/22:1(13Z)); CL(14:0/18:3(9Z,12Z,15Z)/22:1(13Z)/22:1(13Z)); Coenzyme A; Cytidine monophosphate; Cytidine triphosphate; Dihydroxyacetone phosphate; Glycerol 3-phosphate; Hydrogen Ion; LPA(14:0/0:0); NAD; NADH; PA(14:0/18:3(9Z,12Z,15Z)); PG(14:0/18:3(9Z,12Z,15Z)); PGP(14:0/18:3(9Z,12Z,15Z)); Phosphate; Pyrophosphate; Tetradecanoyl-CoA; Water; alpha-Linolenoyl-CoA

Summary:
Cardiolipin (CL) is an important component of the inner mitochondrial membrane where it constitutes about 20% of the total lipid composition. It is essential for the optimal function of numerous enzymes that are involved in mitochondrial energy metabolism (Wikipedia). Cardiolipin biosynthesis occurs mainly in the mitochondria, but there also exists an alternative synthesis route for CDP-diacylglycerol that takes place in the endoplasmic reticulum. This second route may supplement this pathway. All membrane-localized enzymes are coloured dark green in the image. First, dihydroxyacetone phosphate (or glycerone phosphate) from glycolysis is used by the cytosolic enzyme glycerol-3-phosphate dehydrogenase [NAD(+)] to synthesize sn-glycerol 3-phosphate. Second, the mitochondrial outer membrane enzyme glycerol-3-phosphate acyltransferase esterifies an acyl-group to the sn-1 position of sn-glycerol 3-phosphate to form 1-acyl-sn-glycerol 3-phosphate (lysophosphatidic acid or LPA). Third, the enzyme 1-acyl-sn-glycerol-3-phosphate acyltransferase converts LPA into phosphatidic acid (PA or 1,2-diacyl-sn-glycerol 3-phosphate) by esterifying an acyl-group to the sn-2 position of the glycerol backbone. PA is then transferred to the inner mitochondrial membrane to continue cardiolipin synthesis. Fourth, magnesium-dependent phosphatidate cytidylyltransferase catalyzes the conversion of PA into CDP-diacylglycerol. Fifth, CDP-diacylglycerol--glycerol-3-phosphate 3-phosphatidyltransferase synthesizes phosphatidylglycerophosphate (PGP). Sixth, phosphatidylglycerophosphatase and protein-tyrosine phosphatase dephosphorylates PGP to form phosphatidylglycerol (PG). Last, cardiolipin synthase catalyzes the synthesis of cardiolipin by transferring a phosphatidyl group from a second CDP-diacylglycerol to PG. It requires a divalent metal cation cofactor.

References:
PMID 21676256, PMID 22409430, PMID 21985965, PMID 10731132, PMID 12537568, PMID 12537572